One subsystem of GCA_051201525.1 (dienerlab/2026_strain_course), a genome-scale metabolic model of an organism or community that the file does not name: 4 reactions and 5 genes.

reaction | equation | compartment | EC | gene rule | PMID
ATP:D-tagatose-6-phosphate 1-phosphotransferase | ATP + D-Tagatose 6-phosphate => H+ + ADP + D-Tagatose 1,6-biphosphate | cytosol | 2.7.1.11 | CP170812_1_1728 or CP170812_1_833 | -
D-tagatose 1,6-bisphosphate D-glyceraldehyde-3-phosphate-lyase (glycerone-phosphate-forming) | D-Tagatose 1,6-biphosphate <=> Glycerone-phosphate + Glyceraldehyde3-phosphate | cytosol | 4.1.2.40 | CP170812_1_2464 and CP170812_1_2469 | -
Lactose 6-phosphate 6-phosphogalactohydrolase | H2O + Lactose-6-phosphate => beta-D-Glucose + 6-Phospho-D-galactose | cytosol | 3.2.1.85 | CP170812_1_568 | -
6-phospho-beta-galactosidase | H2O + Lactose-6-phosphate => D-Glucose + 6-Phospho-D-galactose | cytosol | 3.2.1.85 | CP170812_1_568 | -

Subsystem: lactose and galactose degradation I